Path2Models BMID000000142625: Pyruvate metabolism
Organism: Staphylococcus aureus (strain TW20 / 0582)
35 reactions and 46 genes.
The model assigns no subsystems; reactions are grouped by the KEGG pathway of their KEGG reaction, so a group may be only a fragment of its pathway. Arrows are two-way because the pipeline did not curate directions.

reaction | equation | compartment | EC | gene rule | PMID
MNXR341_i: Acetyl-CoA:acetyl-CoA C-acetyltransferase | CoA + acetoacetyl-CoA(4-) ⇌ 2 acetyl-CoA(4-) | intracellular | 2.3.1.16, 2.3.1.9 | SATW20_04220 or SATW20_06450 | -
MNXR15075_i: acetyl-CoA:enzyme N6-(dihydrolipoyl)lysine S-acetyltransferase | dihydrolipoylprotein + acetyl-CoA(4-) ⇌ CoA + [Dihydrolipoyllysine-residue acetyltransferase] S-acetyldihydrolipoyllysine | intracellular | 2.3.1.12 | SATW20_10900 or SATW20_10880 or SATW20_10890 or SATW20_10910 or SATW20_15150 | -
MNXR59470_i: R03270 | H(+) + [Dihydrolipoyllysine-residue acetyltransferase] S-acetyldihydrolipoyllysine + Thiamine diphosphate ⇌ 2-Hydroxyethyl-ThPP + Enzyme N6-(lipoyl)lysine | intracellular | 1.2.4.1 | SATW20_10880 or SATW20_10890 or SATW20_10900 or SATW20_10910 or SATW20_15150 | -
MNXR59103_i: pyruvate:thiamin diphosphate acetaldehydetransferase (decarboxylating) | H(+) + H(+) + pyruvate + Thiamine diphosphate ⇌ CO(2) + 2-Hydroxyethyl-ThPP | intracellular | 1.2.4.1, 2.2.1.6, 4.1.1.1 | SATW20_10880 or SATW20_10890 or SATW20_21940 or SATW20_23450 or SATW20_10900 or SATW20_10910 or SATW20_15150 | -
MNXR4383_i: ATP:oxaloacetate carboxy-lyase (transphosphorylating;phosphoenolpyruvate-forming) | CO(2) + ADP + phosphoenolpyruvate ⇌ ATP + oxaloacetate | intracellular | 4.1.1.49 | SATW20_17800 | -
MNXR4112_i: Pyruvate:carbon-dioxide ligase (ADP-forming) | pyruvate + ATP + bicarbonate ⇌ H(+) + oxaloacetate + ADP + phosphate | intracellular | 6.4.1.1 | SATW20_11090 | -
MNXR59231_i: (S)-Malate:(acceptor) oxidoreductase | H(+) + FAD + (S)-malate ⇌ H(+) + FADH2 + oxaloacetate | intracellular | 1.1.5.4, 1.1.99.16 | SATW20_24970 or SATW20_27460 | -
MNXR6946_i: (S)-Lactate:oxaloacetate oxidoreductase | pyruvate + (S)-malate ⇌ (S)-lactate + oxaloacetate | intracellular | 1.1.99.7 | SATW20_02430 or SATW20_27410 | -
MNXR3215_i: (S)-Lactate:NAD+ oxidoreductase | H(+) + NADH(2-) + pyruvate ⇌ (S)-lactate + NAD(+) | intracellular | 1.1.1.27 | SATW20_02430 or SATW20_27410 | -
MNXR3190_i: (S)-Lactate:ferricytochrome-c 2-oxidoreductase | 2 H(+) + pyruvate + 2 ferrocytochrome c ⇌ (S)-lactate + 2 ferricytochrome c | intracellular | 1.1.2.3 | SATW20_02430 or SATW20_27410 | -
MNXR60456_i: enzyme N6-(dihydrolipoyl)lysine:NAD+ oxidoreductase | H(+) + NADH(2-) + Enzyme N6-(lipoyl)lysine ⇌ dihydrolipoylprotein + NAD(+) | intracellular | 1.8.1.4 | SATW20_10910 or SATW20_15150 or SATW20_12830 or SATW20_12840 or SATW20_14130 or SATW20_14140 or SATW20_15120 or SATW20_15130 or SATW20_15140 or SATW20_10880 or SATW20_10890 or SATW20_10900 | -
MNXR353_i: acetaldehyde:NAD+ oxidoreductase (CoA-acetylating) | H(+) + NADH(2-) + acetyl-CoA(4-) ⇌ CoA + acetaldehyde + NAD(+) | intracellular | 1.2.1.10 | SATW20_01590 | -
MNXR3212_i: (R)-Lactate:NAD+ oxidoreductase | H(+) + NADH(2-) + pyruvate ⇌ (R)-lactate + NAD(+) | intracellular | 1.1.1.28 | SATW20_26450 or SATW20_26810 | -
MNXR3470_i: (S)-malate:NAD+ oxidoreductase (decarboxylating) | NAD(+) + (S)-malate ⇌ NADH(2-) + CO(2) + pyruvate | intracellular | 1.1.1.38, 1.1.1.39, 1.1.1.40, 4.1.1.3 | SATW20_16930 | -
MNXR4372_i: Pyruvate:oxygen 2-oxidoreductase (phosphorylating) | H(+) + pyruvate + dioxygen + phosphate ⇌ CO(2) + hydrogen peroxide + acetyl phosphate(2-) | intracellular | 1.2.3.3 | SATW20_26600 | -
MNXR4502_i: acetyl-CoA:phosphate acetyltransferase | CoA + acetyl phosphate(2-) ⇌ acetyl-CoA(4-) + phosphate | intracellular | 2.3.1.8 | SATW20_06570 | -
MNXR3135_i: acetyl-CoA:3-methyl-2-oxobutanoate C-acetyltransferase (thioester-hydrolysing, carboxymethyl-forming) | H2O + acetyl-CoA(4-) + 3-methyl-2-oxobutanoate ⇌ H(+) + CoA + (2S)-2-isopropylmalate(2-) | intracellular | 2.3.3.13, 4.1.3.12 | SATW20_21970 | -
MNXR4175_i: Acetyl-CoA:formate C-acetyltransferase | CoA + pyruvate ⇌ acetyl-CoA(4-) + formate | intracellular | 1.97.1.4, 2.3.1.54 | SATW20_02260 or SATW20_10880 or SATW20_10890 or SATW20_10900 or SATW20_10910 or SATW20_15150 | -
MNXR56276_i: acetyl adenylate:CoA acetyltransferase | H(+) + AMP + acetyl-CoA(4-) ⇌ CoA + acetyl AMP | intracellular | 6.2.1.1 | SATW20_17230 or SATW20_27470 | -
MNXR56306_i: ATP:acetate adenylyltransferase | H(+) + acetate + ATP ⇌ diphosphate(3-) + acetyl AMP | intracellular | 6.2.1.1 | SATW20_17230 or SATW20_27470 | -
MNXR8294_i: diphosphate:acetate phosphotransferase | acetyl phosphate(2-) + phosphate ⇌ diphosphate(3-) + acetate | intracellular | 2.7.2.12 | SATW20_17020 | -
MNXR390_i: ATP:acetate phosphotransferase | acetyl phosphate(2-) + ADP ⇌ acetate + ATP | intracellular | 2.7.2.1, 2.7.2.15 | SATW20_17020 | -
MNXR461_i: Acetyl phosphate phosphohydrolase | H2O + acetyl phosphate(2-) ⇌ H(+) + acetate + phosphate | intracellular | 3.6.1.7 | SATW20_14030 | -
MNXR9724_i: Acetate:CoA ligase (ADP-forming) | CoA + acetate + ATP ⇌ acetyl-CoA(4-) + ADP + phosphate | intracellular | 6.2.1.13 | SATW20_17230 or SATW20_27470 | -
MNXR358_i: Acetyl-CoA:carbon-dioxide ligase (ADP-forming) | H(+) + malonyl-CoA(5-) + ADP + phosphate ⇌ acetyl-CoA(4-) + ATP + bicarbonate | intracellular | 6.4.1.2 | SATW20_15230 or SATW20_15240 or SATW20_16010 or SATW20_16020 or SATW20_16910 or SATW20_16920 | -
MNXR56605_i: pyruvate:ferredoxin 2-oxidoreductase (CoA-acetylating) | H(+) + CO(2) + reduced ferredoxin + acetyl-CoA(4-) ⇌ CoA + oxidized ferredoxin + pyruvate | intracellular | 1.2.7.-, 1.2.7.1 | SATW20_02260 or SATW20_10880 or SATW20_10890 or SATW20_10900 or SATW20_10910 or SATW20_15150 | -
MNXR4545_i: ATP:pyruvate 2-O-phosphotransferase | pyruvate + ATP ⇌ H(+) + ADP + phosphoenolpyruvate | intracellular | 2.7.1.40 | SATW20_16890 or SATW20_14660 | -
MNXR15015_i: NTP:pyruvate O2-phosphotransferase | pyruvate + ribonucleoside triphosphate ⇌ ribonucleoside diphosphate + phosphoenolpyruvate | intracellular | 2.7.1.40 | SATW20_16890 | -
MNXR4381_i: phosphate:oxaloacetate carboxy-lyase (adding phosphate;phosphoenolpyruvate-forming) | H(+) + oxaloacetate + phosphate ⇌ CO(2) + H2O + phosphoenolpyruvate | intracellular | 4.1.1.31 | SATW20_17800 | -
MNXR55831_i: GTP:oxaloacetate carboxy-lyase (adding GTP;phosphoenolpyruvate-forming) | H(+) + oxaloacetate + GTP ⇌ CO(2) + GDP(2-) + phosphoenolpyruvate | intracellular | 4.1.1.32 | SATW20_17800 | -
MNXR57656_i: ITP:oxaloacetate carboxy-lyase (adding ITP; phosphoenolpyruvate-forming) | H(+) + CO(2) + phosphoenolpyruvate + IDP ⇌ ITP(3-) + oxaloacetate | intracellular | 4.1.1.32, 4.1.1.49 | SATW20_17800 | -
MNXR3932_i: oxaloacetate carboxy-lyase (pyruvate-forming) | H(+) + oxaloacetate ⇌ CO(2) + pyruvate | intracellular | 1.1.1.38, 1.1.1.40, 4.1.1.-, 4.1.1.3 | SATW20_11090 | -
MNXR4414_i: ATP:pyruvate,water phosphotransferase | H2O + pyruvate + ATP ⇌ 2 H(+) + AMP + phosphoenolpyruvate + phosphate | intracellular | 2.7.9.2 | SATW20_16890 | -
MNXR35686_i: Succinate:ubiquinone oxidoreductase | succinate(2-) + Ubiquinone ⇌ Ubiquinol + fumarate(2-) | intracellular | 1.3.5.1 | SATW20_11410 or SATW20_11420 or SATW20_11430 | -
MNXR2338_i: (S)-malate hydro-lyase (fumarate-forming) | H2O + fumarate(2-) ⇌ (S)-malate | intracellular | 4.2.1.2 | SATW20_18450 | -

Genes: SATW20_10880, SATW20_10890, SATW20_21940, SATW20_23450, SATW20_10900, SATW20_10910, SATW20_15150, SATW20_02430, SATW20_27410, SATW20_16890, SATW20_14660, SATW20_12830, SATW20_12840, SATW20_14130, SATW20_14140, SATW20_15120, SATW20_15130, SATW20_15140, SATW20_17800, SATW20_18450, SATW20_11090, SATW20_04220, SATW20_06450, SATW20_21970, SATW20_01590, SATW20_06570, SATW20_17020, SATW20_26450, SATW20_26810, SATW20_16930, SATW20_02260, SATW20_24970, SATW20_27460, SATW20_26600, SATW20_17230, SATW20_27470, SATW20_15230, SATW20_15240, SATW20_16010, SATW20_16020, SATW20_16910, SATW20_16920, SATW20_14030, SATW20_11410, SATW20_11420, SATW20_11430